Pentose phosphate pathway in Eshraghiella crossota CAG:259
Subsystem of 1263062.0 (lanl/friendlyNets), a genome-scale metabolic model of Eshraghiella crossota CAG:259. It holds 8 reactions and 7 genes.
The model file names no subsystems; reactions are grouped by the subsystem or pathway that their identifiers have in BiGG, VMH, KEGG or MetaCyc, so a group may be only a fragment of its pathway.

reaction | equation | compartment | EC | gene rule | PMID
rxn01986_c0: 2-Deoxy-D-ribose 1-phosphate 1,5-phosphomutase | deoxyribose-1-phosphate <-> deoxyribose-5-phosphate | cytosol | 5.4.2.7 | CCY78451.1 | -
rxn00784_c0: 2-deoxy-D-ribose-5-phosphate acetaldehyde-lyase (D-glyceraldehyde-3-phosphate-forming) | deoxyribose-5-phosphate <-> Acetaldehyde + Glyceraldehyde3-phosphate | cytosol | 4.1.2.4 | CCY76890.1 | -
rxn01200_c0: Sedoheptulose-7-phosphate:D-glyceraldehyde-3-phosphate glycolaldehyde transferase | Sedoheptulose7-phosphate + Glyceraldehyde3-phosphate <-> ribose-5-phosphate + D-Xylulose5-phosphate | cytosol | 2.2.1.1 | CCY76917.1 | -
rxn00777_c0: D-ribose-5-phosphate aldose-ketose-isomerase | ribose-5-phosphate <-> D-Ribulose5-phosphate | cytosol | 5.3.1.6 | CCY75774.1 | -
rxn01116_c0: D-Ribulose-5-phosphate 3-epimerase | D-Ribulose5-phosphate <-> D-Xylulose5-phosphate | cytosol | 5.1.3.1 | CCY77509.1 | -
rxn00770_c0: ATP:D-ribose-5-phosphate diphosphotransferase | ATP + ribose-5-phosphate <-> AMP + H+ + PRPP | cytosol | 2.7.6.1 | CCY75760.1 or CCY77760.1 | -
rxn00778_c0: D-Ribose 1,5-phosphomutase | Ribose 1-phosphate <-> ribose-5-phosphate | cytosol | 5.4.2.2, 5.4.2.7 | CCY78451.1 | -
rxn01333_c0: sedoheptulose-7-phosphate:D-glyceraldehyde-3-phosphate glyceronetransferase | D-fructose-6-phosphate + D-Erythrose4-phosphate -> Glyceraldehyde3-phosphate + Sedoheptulose7-phosphate | cytosol | 2.2.1.2 | - | -

Genes: CCY75774.1, CCY77509.1, CCY78451.1, CCY76890.1, CCY75760.1, CCY77760.1, CCY76917.1